De Novo Triacylglycerol Biosynthesis TG(22:0/18:1(11Z)/24:1(15Z)) (PW171206)

Organism: Rattus norvegicus
Category: Metabolic
Propagated by homology from PW020560

Summary:
A triglyceride (TG, triacylglycerol, TAG, or triacylglyceride) is an ester derived from glycerol and three fatty acids. Triglycerides are the main constituents of body fat in humans and other animals, as well as vegetable fat. They are also present in the blood to enable the bidirectional transference of adipose fat and blood glucose from the liver, and are a major component of human skin oils. (Wikipedia) De novo biosynthesis of triglycerides is also known as the phosphatidic acid pathway, and it is mainly associated with the liver and adipose tissue. All membrane-localized enzymes are coloured dark green in the image. First, dihydroxyacetone phosphate (or glycerone phosphate) from glycolysis is used by the cytosolic enzyme glycerol-3-phosphate dehydrogenase [NAD(+)] to synthesize sn-glycerol 3-phosphate. Second, the mitochondrial outer membrane enzyme glycerol-3-phosphate acyltransferase esterifies an acyl-group to the sn-1 position of sn-glycerol 3-phosphate to form 1-acyl-sn-glycerol 3-phosphate (lysophosphatidic acid or LPA). The next three steps are localized to the endoplasmic reticulum membrane. The enzyme 1-acyl-sn-glycerol-3-phosphate acyltransferase converts LPA into phosphatidic acid (1,2-diacyl-sn-glycerol 3-phosphate) by esterifying an acyl-group to the sn-2 position of the glycerol backbone. Next, magnesium-dependent phosphatidate phosphatase catalyzes the conversion of phosphatidic acid into diacylglycerol. Last, the enzyme diacylglycerol O-acyltransferase synthesizes triacylglycerol from diacylglycerol and a fatty acyl-CoA.

Reactions among these elements:
1. Dihydroxyacetone phosphate + NADH => Glycerol 3-phosphate + NAD; catalyst: Glycerol-3-phosphate dehydrogenase [NAD(+)], cytoplasmic
2. Docosanoyl-CoA + Glycerol 3-phosphate => Coenzyme A + LysoPA(22:0/0:0); catalyst: Glycerol-3-phosphate acyltransferase (Gpat2)
3. LysoPA(22:0/0:0) + cis-Vaccenoyl-CoA => Coenzyme A + PA(22:0/18:1(11Z)); catalyst: 1-Acyl-sn-glycerol-3-phosphate acyltransferase
4. PA(22:0/18:1(11Z)) + Water => DG(22:0/18:1(11Z)/0:0) + Phosphate; catalyst: Phosphatidate phosphatase
5. DG(22:0/18:1(11Z)/0:0) + Nervonoyl-CoA => TG(22:0/18:1(11Z)/24:1(15Z)) + Coenzyme A; catalyst: Diacylglycerol O-acyltransferase

Proteins:
Glycerol-3-phosphate dehydrogenase [NAD(+)], cytoplasmic (Gpd1, Q5I0F4)

Metabolites:
cis-Vaccenoyl-CoA; Coenzyme A; DG(22:0/18:1(11Z)/0:0); Dihydroxyacetone phosphate; Docosanoyl-CoA; Glycerol 3-phosphate; Hydrogen Ion; LysoPA(22:0/0:0); NAD; NADH; Nervonoyl-CoA; PA(22:0/18:1(11Z)); Phosphate; TG(22:0/18:1(11Z)/24:1(15Z)); Water